One subsystem of HOT1A3_DRAM_genome_annotated_KO_2023_05_03_10_00_30_gapfill_model_SEED_model (wosnat/HOT1A3-model), a genome-scale metabolic model of an organism or community that the file does not name: 5 reactions and 7 genes.
The model file names no subsystems; reactions are grouped by the subsystem or pathway that their identifiers have in BiGG, VMH, KEGG or MetaCyc, so a group may be only a fragment of its pathway.

1. hydrogen-sulfide:NADP+ oxidoreductase, EC 1.8.1.2, 1.8.2.2
   3 H2O + 3 NADP + H2S <-> 3 NADPH + 3 H+ + Sulfite  (cytosol_0)
   Genes: ACZ81_RS16285 or ACZ81_RS16290

2. thiosulfate:cyanide sulfurtranserase, EC 2.8.1.1
   HCN + H2S2O3 <-> H+ + Sulfite + Thiocyanate  (cytosol_0)
   Genes: ACZ81_RS10460 or ACZ81_RS00320

3. 3 Phospho 5 adenylyl sulfate 3 phosphohydrolase, EC 3.1.3.7
   H2O + 3-phosphoadenylylsulfate -> Phosphate + APS  (cytosol_0)
   Genes: ACZ81_RS19370 or ACZ81_RS06085

4. adenosine 3 5 bisphosphate sulfite oxidized thioredoxin oxidoreductase 3 phosphoadenosine 5 phosphosulfate forming, EC 1.8.4.8
   3-phosphoadenylylsulfate + trdrd -> Adenosine 3-5-bisphosphate + H+ + Sulfite + trdox  (cytosol_0)
   Genes: ACZ81_RS16280

5. rxn40040_c0
   8 Cytochrome c3+ + H2S2O3 + 5 H2O -> 8 Cytochrome c2+ + 2 Sulfate + 11 H+  (cytosol_0)
   Genes: unknown gene

Subsystem: Sulfur metabolism